Fatty acid biosynthesis in Limosilactobacillus fermentum
Subsystem of Lactobacillus fermentum strain VRI-003 (Tjmoutinho/Lactobacillus), a genome-scale metabolic model of Limosilactobacillus fermentum. It holds 18 reactions and 4 genes.
The model file names no subsystems; reactions are grouped by the subsystem or pathway that their identifiers have in BiGG, VMH, KEGG or MetaCyc, so a group may be only a fragment of its pathway.

- NADH + 2 H+ + (2E)-Dodecenoyl-[acp] -> NAD + Dodecanoyl-ACP in the cytosol. Dodecanoyl-[acyl-carrier protein]:malonyl-CoA C-acyltransferase(decarboxylating, oxoacyl- and enoyl-reducing) (EC 1.3.1.9, 2.3.1.86), encoded by 1613_._132_._peg_._339.
- Dodecanoyl-ACP + Malonyl-acyl-carrierprotein- -> CO2 + 3-oxotetradecanoyl-acp + ACP in the cytosol. dodecanoyl-[acyl-carrier-protein]:malonyl-[acyl-carrier-protein] C-acyltransferase (decarboxylating) (EC 2.3.1.179, 2.3.1.180, 2.3.1.41), encoded by 1613_._132_._peg_._329 and 1613_._132_._peg_._333.
- CoA + H+ + hexadecanoyl-acp <-> Palmitoyl-CoA + ACP in the cytosol. [Acyl-carrier-protein] acetyltransferase, encoded by 1613_._132_._peg_._331.
- H+ + Malonyl-CoA + ACP <-> CoA + Malonyl-acyl-carrierprotein- in the cytosol. Malonyl-CoA:[acyl-carrier-protein] S-malonyltransferase (EC 2.3.1.39, 2.3.1.85, 2.3.1.86), encoded by 1613_._132_._peg_._331.
- Butyryl-ACP + Malonyl-acyl-carrierprotein- -> CO2 + 3-Oxohexanoyl-[acp] + ACP in the cytosol. butyryl-[acyl-carrier protein]:malonyl-[acyl-carrier-protein] C-acyltransferase (decarboxylating) (EC 2.3.1.179, 2.3.1.180, 2.3.1.41), encoded by 1613_._132_._peg_._329 and 1613_._132_._peg_._333.
- Acetyl-CoA + ACP <-> CoA + Acetyl-ACP in the cytosol. acetyl-CoA:[acyl-carrier-protein] S-acetyltransferase (EC 2.3.1.179, 2.3.1.180, 2.3.1.38), encoded by 1613_._132_._peg_._329 and 1613_._132_._peg_._333.
- Malonyl-acyl-carrierprotein- + Acetyl-ACP -> CO2 + Acetoacetyl-ACP + ACP in the cytosol. Acyl-[acyl-carrier-protein]:malonyl-[acyl-carrier-protein] C-acyltransferase (decarboxylating) (EC 2.3.1.179, 2.3.1.180, 2.3.1.41), encoded by 1613_._132_._peg_._329 and 1613_._132_._peg_._333.
- H+ + Hexanoyl-ACP + Malonyl-acyl-carrierprotein- -> CO2 + 3-oxooctanoyl-acp + ACP in the cytosol. hexanoyl-[acyl-carrier protein]:malonyl-[acyl-carrier-protein] C-acyltransferase (decarboxylating) (EC 2.3.1.179, 2.3.1.180, 2.3.1.41), encoded by 1613_._132_._peg_._329 and 1613_._132_._peg_._333.
- Decanoyl-ACP + Malonyl-acyl-carrierprotein- -> CO2 + 3-oxododecanoyl-acp + ACP in the cytosol. Decanoyl-[acyl-carrier protein]:malonyl-[acyl-carrier-protein] C-acyltransferase (decarboxylating) (EC 2.3.1.179, 2.3.1.180, 2.3.1.41), encoded by 1613_._132_._peg_._329 and 1613_._132_._peg_._333.
- Myristoyl-ACP + Malonyl-acyl-carrierprotein- -> CO2 + 3-oxohexadecanoyl-acp + ACP in the cytosol. Tetradecanoyl-[acyl-carrier protein]:malonyl-[acyl-carrier-protein] C-acyltransferase (decarboxylating) (EC 2.3.1.179, 2.3.1.180, 2.3.1.41), encoded by 1613_._132_._peg_._329 and 1613_._132_._peg_._333.
- Octanoyl-ACP + Malonyl-acyl-carrierprotein- -> CO2 + 3-oxodecanoyl-acp + ACP in the cytosol. Octanoyl-[acyl-carrier protein]:malonyl-[acyl-carrier-protein] C-acyltransferase (decarboxylating) (EC 2.3.1.179, 2.3.1.180, 2.3.1.41), encoded by 1613_._132_._peg_._329 and 1613_._132_._peg_._333.
- NADH + 2 H+ + (2E)-Decenoyl-[acp] -> NAD + Decanoyl-ACP in the cytosol. Decanoyl-[acyl-carrier protein]:malonyl-CoA C-acyltransferase(decarboxylating, oxoacyl- and enoyl-reducing) (EC 1.3.1.9, 2.3.1.86), encoded by 1613_._132_._peg_._339.
- NADH + 2 H+ + But-2-enoyl-[acyl-carrier protein] -> NAD + Butyryl-ACP in the cytosol. Butyryl-[acyl-carrier protein]:malonyl-CoA C-acyltransferase(decarboxylating, oxoacyl- and enoyl-reducing) (EC 1.3.1.9, 2.3.1.86), encoded by 1613_._132_._peg_._339.
- NADH + H+ + (2E)-Octadecenoyl-[acp] <-> NAD + Stearoyl-[acyl-carrier protein] in the cytosol. rxn07579 (EC 1.3.1.-, 1.3.1.9), encoded by 1613_._132_._peg_._339.
- NADH + H+ + (2E)-Octenoyl-[acp] -> NAD + Octanoyl-ACP in the cytosol. Octanoyl-[acyl-carrier protein]:malonyl-CoA C-acyltransferase(decarboxylating, oxoacyl- and enoyl-reducing) (EC 1.3.1.9, 2.3.1.86), encoded by 1613_._132_._peg_._339.
- NADH + H+ + (2E)-Hexadecenoyl-[acp] -> NAD + hexadecanoyl-acp in the cytosol. Hexadecanoyl-[acyl-carrier protein]:malonyl-CoA C-acyltransferase(decarboxylating, oxoacyl- and enoyl-reducing) (EC 1.3.1.9, 2.3.1.86), encoded by 1613_._132_._peg_._339.
- NADH + 2 H+ + (2E)-Tetradecenoyl-[acp] -> NAD + Myristoyl-ACP in the cytosol. Tetradecanoyl-[acyl-carrier protein]:malonyl-CoA C-acyltransferase(decarboxylating, oxoacyl- and enoyl-reducing) (EC 1.3.1.9, 2.3.1.86), encoded by 1613_._132_._peg_._339.
- NADH + H+ + (2E)-Hexenoyl-[acp] -> NAD + Hexanoyl-ACP in the cytosol. Hexanoyl-[acyl-carrier protein]:malonyl-CoA C-acyltransferase(decarboxylating, oxoacyl- and enoyl-reducing) (EC 1.3.1.9, 2.3.1.86), encoded by 1613_._132_._peg_._339.